bin26.fa_assembly.RAST.mdl (vicru93/Community-scale-metabolic-modelling-in-AD): Inositol phosphate metabolism
Organism: an organism or community that the file does not name
3 reactions and 4 genes.
The model file names no subsystems; reactions are grouped by the subsystem or pathway that their identifiers have in BiGG, VMH, KEGG or MetaCyc, so a group may be only a fragment of its pathway.

1. 1D-myo-Inositol 1-phosphate phosphohydrolase (rxn00881_c0), EC 3.1.3.25
   H2O + Inositol 1-phosphate -> Phosphate + L-Inositol  (cytosol)
   Genes: bin26.fa_assembly.RAST.CDS.392_mRNA and bin26.fa_assembly.RAST.CDS.392

2. 5-Deoxy-glucuranate isomerase (rxn12146_c0), EC 5.3.1.-
   5-Deoxy glucuronic acid <-> DKH  (cytosol)
   Genes: (bin26.fa_assembly.RAST.CDS.2400_mRNA and bin26.fa_assembly.RAST.CDS.2400) or bin26.fa_assembly.RAST.CDS.2400

3. 1D-myo-Inositol 4-phosphate phosphohydrolase (rxn00882_c0), EC 3.1.3.25
   H2O + Inositol 4-phosphate -> Phosphate + L-Inositol  (cytosol)
   Genes: bin26.fa_assembly.RAST.CDS.392_mRNA and bin26.fa_assembly.RAST.CDS.392